A KEGG organism pathway
Organism: Aliarcobacter butzleri 7h1h (Prokaryotes > Bacteria > Campylobacterota > Aliarcobacter)
The steps and any description are KEGG's general ones. This genome's genes are matched to them by orthology.

Reactions
- beta-Alanine => Pantothenate. ATP + (R)-Pantoate + beta-Alanine <=> AMP + Diphosphate + Pantothenate (R02473, EC 6.3.2.1). Catalysed by pantoate--beta-alanine ligase: panC (A7H1H_0220).
- L-Aspartate => beta-Alanine. L-Aspartate <=> beta-Alanine + CO2 (R00489, EC 4.1.1.11). Catalysed by aspartate 1-decarboxylase: panD (A7H1H_0431).

The pathway described above: beta-Alanine metabolism - Aliarcobacter butzleri 7h1h
KEGG pathway abl00410
Class: Metabolism > Metabolism of other amino acids
